One subsystem of 548476.3 (emmamglass/ProbioticsAndWomensHealth), a genome-scale metabolic model of Corynebacterium aurimucosum ATCC 700975: 14 reactions and 16 genes.
The model file names no subsystems; reactions are grouped by the subsystem or pathway that their identifiers have in BiGG, VMH, KEGG or MetaCyc, so a group may be only a fragment of its pathway.
Gene identifiers with a prefix, such as car:cauri_0402, appear to be sequence matches in KEGG and can belong to other species.

1. R06088, EC 3.2.1.20, 3.2.1.26, 3.2.1.48
   Sucrose + H2O <=> ALPHA-D-GLUCOSE + FRUCTOSE  (cytosol)
   Genes: car:cauri_0402 or car:cauri_0996 or dco:SAMEA4475696_1400

2. maltose glucohydrolase, EC 3.2.1.20
   H2O + Maltose <=> 2 ALPHA-D-GLUCOSE  (cytosol)
   Genes: dco:SAMEA4475696_1400

3. Hexokinase, EC 2.7.1.1, 2.7.1.4
   ATP + FRUCTOSE <=> ADP + H+ + 6-O-phosphonato-beta-D-fructofuranose  (cytosol)
   Genes: car:cauri_0401

4. R06212, EC 2.7.1.69
   Protein N-pros-phosphohistidine + Sucrose <=> Protein histidine + 6-Phosphosucrose  (cytosol)
   Genes: lcr:LCRIS_00400 or car:cauri_0403

5. Beta-Fructofuranosidase, EC 3.2.1.26
   6-Phosphosucrose + H2O <=> D-glucose-6-phosphate + D-Fructose  (cytosol)
   Genes: car:cauri_0402 or car:cauri_0996

6. Maltose alpha-D-glucosylmutase, EC 5.4.99.16
   Maltose <=> TRHL  (cytosol)
   Genes: car:cauri_0565

7. R06228, EC 3.1.3.12
   Trehalose 6-phosphate + H2O <=> Phosphate + TRHL  (cytosol)
   Genes: car:cauri_2204

8. 1,4-alpha-D-Glucan:orthophosphate alpha-D-glucosyltransferase, EC 2.4.1.1
   Amylose + Glucose-1-phosphate <=> Phosphate + Starch  (cytosol)
   Genes: mick:B1A86_00005805 or car:cauri_1817 or car:cauri_1611

9. Adenosine Diphosphate Glucose Pyrophosphorylase, EC 2.7.7.27
   ATP + Glucose-1-phosphate => ADPglucose + PPi  (cytosol)
   Genes: car:cauri_0998

10. UDP glucuronic epimerase, EC 5.1.3.6
   UDPglucuronate <=> UDPgalacturonate  (cytosol)
   Genes: deo:CAY53_10930

11. Udpglucose:D-Glucose-6-Phosphate 1-Alpha-D-Glucosyltransferase, Nucleus, EC 2.4.1.15
   UDP-glucose + 6-O-phosphonato-alpha-D-glucopyranose <=> UDP + Trehalose 6-phosphate  (cytosol)
   Genes: car:cauri_2202

12. D-Glucoside glucohydrolase, EC 3.2.1.21
   D-Glucoside + H2O <=> ROH + D-Glucose  (cytosol)
   Genes: mfol:DXT68_14260

13. Cellobiose Glucohydrolase, EC 3.2.1.21
   CELB + H2O <=> 2 beta-D-Glucose  (cytosol)
   Genes: mfol:DXT68_14260

14. beta-D-Glucose 1-phosphate 1,6-phosphomutase, EC 5.4.2.6
   beta-D-Glucose 1-phosphate <=> beta-D-Glucose 6-phosphate  (cytosol)
   Genes: mfu:LILAB_21185

Genes: car:cauri_0402, car:cauri_0996, dco:SAMEA4475696_1400, lcr:LCRIS_00400, car:cauri_0403, car:cauri_0565, mick:B1A86_00005805, car:cauri_1817, car:cauri_1611, car:cauri_0998, car:cauri_0401, car:cauri_2204, deo:CAY53_10930, car:cauri_2202, mfol:DXT68_14260, mfu:LILAB_21185

Subsystem: Starch and sucrose metabolism